NAD Metabolism in an organism or community that the file does not name
Subsystem of GCF_964249565.1 (pascalaldo/bigg_models_data), a genome-scale metabolic model of an organism or community that the file does not name. It holds 4 reactions and 5 genes.
The model file names no subsystems; reactions are grouped by the subsystem or pathway that their identifiers have in BiGG, VMH, KEGG or MetaCyc, so a group may be only a fragment of its pathway.

- Deamino-NAD+ + H2O → AMP + 2 H+ + Nicotinate D-ribonucleotide in the cytosol. Deamino-NAD+ nucleotidohydrolase (EC 3.6.1.22, 3.6.1.9), encoded by CLOINNGCF_964249565_11955. KEGG R03004; MetaNetX MNXR97624.
- H2O + Nicotinate D-ribonucleotide → Nicotinate D-ribonucleoside + Phosphate in the cytosol. 5'-nucleotidase (EC 3.1.3.-, 3.1.3.5), no gene assigned. Rhea 30935, 30936; KEGG R03346; MetaNetX MNXR102027.
- ATP + Deamino-NAD+ + L-Glutamine + H2O → AMP + L-Glutamate + H+ + NAD+ + Diphosphate in the cytosol. Nicotinate-mononucleotide adenylyltransferase (EC 6.3.5.1), encoded by CLOINNGCF_964249565_09215 or CLOINNGCF_964249565_19205. Rhea 24384, 24385; KEGG R00257; MetaNetX MNXR97678.
- Phosphate + N Ribosylnicotinamide ⇌ H+ + Nicotinamide + Alpha-D-Ribose 1-phosphate in the cytosol. Purine nucleoside phosphorylase (EC 2.4.2.1), encoded by CLOINNGCF_964249565_16485 or CLOINNGCF_964249565_20200. KEGG R02294; MetaNetX MNXR103048.

Genes: CLOINNGCF_964249565_11955, CLOINNGCF_964249565_09215, CLOINNGCF_964249565_19205, CLOINNGCF_964249565_16485, CLOINNGCF_964249565_20200